SRR9220488.asm1 (Gibbons-Lab/2021_microbiome_course_data): Transport, Outer Membrane Porin (part 1 of 2)
Organism: an organism or community that the file does not name
283 reactions and 14 genes.
The model file names no subsystems; reactions are grouped by the subsystem or pathway that their identifiers have in BiGG, VMH, KEGG or MetaCyc, so a group may be only a fragment of its pathway.

reaction | equation | compartment | EC | gene rule | PMID
(R)-Propane-1,2-diol transport via diffusion (extracellular to periplasm) | (R)-Propane-1,2-diol [extracellular space] ⇌ (R)-Propane-1,2-diol [periplasm] | several | - | k141_241_101 or k141_393_4 or k141_475_165 or k141_644_9 | -
(S)-Propane-1,2-diol transport via diffusion (extracellular to periplasm) | (S)-Propane-1,2-diol [extracellular space] ⇌ (S)-Propane-1,2-diol [periplasm] | several | - | k141_241_101 or k141_393_4 or k141_475_165 or k141_644_9 | -
23cAMP transport via diffusion (extracellular to periplasm) | 2',3'-Cyclic AMP [extracellular space] ⇌ 2',3'-Cyclic AMP [periplasm] | several | - | k141_241_101 or k141_393_4 or k141_475_165 or k141_644_9 | -
23cCMP transport via diffusion (extracellular to periplasm) | 2',3'-Cyclic CMP [extracellular space] ⇌ 2',3'-Cyclic CMP [periplasm] | several | - | k141_241_101 or k141_393_4 or k141_475_165 or k141_644_9 | -
23cGMP transport via diffusion (extracellular to periplasm) | 2',3'-Cyclic GMP [extracellular space] ⇌ 2',3'-Cyclic GMP [periplasm] | several | - | k141_241_101 or k141_393_4 or k141_475_165 or k141_644_9 | -
23cUMP transport via diffusion (extracellular to periplasm) | 2',3'-Cyclic UMP [extracellular space] ⇌ 2',3'-Cyclic UMP [periplasm] | several | - | k141_241_101 or k141_393_4 or k141_475_165 or k141_644_9 | -
2,3-diaminopropionate transport via diffusion | 2,3-diaminopropionate [extracellular space] ⇌ 2,3-diaminopropionate [periplasm] | several | - | k141_241_101 or k141_393_4 or k141_475_165 or k141_644_9 | -
Meso-2,6-Diaminoheptanedioate transport via diffusion (extracellular to periplasm) | Meso-2,6-Diaminoheptanedioate [extracellular space] ⇌ Meso-2,6-Diaminoheptanedioate [periplasm] | several | - | k141_241_101 or k141_393_4 or k141_475_165 or k141_644_9 | -
D Glycerate 2 phosphate transport via diffusion extracellular to periplasm | D-Glycerate 2-phosphate [extracellular space] ⇌ D-Glycerate 2-phosphate [periplasm] | several | - | k141_241_101 or k141_393_4 or k141_475_165 or k141_644_9 | -
Dihydroxyphenylacetaldehyde transport via diffusion (extracellular to periplasm) | 3,4-Dihydroxyphenylacetaldehyde [extracellular space] ⇌ 3,4-Dihydroxyphenylacetaldehyde [periplasm] | several | - | k141_241_101 or k141_393_4 or k141_475_165 or k141_644_9 | -
3AMP transport via diffusion (extracellular to periplasm) | 3 AMP [extracellular space] ⇌ 3 AMP [periplasm] | several | - | k141_241_101 or k141_393_4 or k141_475_165 or k141_644_9 | -
3CMP transport via diffusion (extracellular to periplasm) | 3 CMP [extracellular space] ⇌ 3 CMP [periplasm] | several | - | k141_241_101 or k141_393_4 or k141_475_165 or k141_644_9 | -
3GMP transport via diffusion (extracellular to periplasm) | Guanosine 3 phosphate [extracellular space] ⇌ Guanosine 3 phosphate [periplasm] | several | - | k141_241_101 or k141_393_4 or k141_475_165 or k141_644_9 | -
LalaDgluMdap (tripeptide) transport via diffusion (extracellular to periplasm) | L-alanine-D-glutamate-meso-2,6-diaminoheptanedioate [extracellular space] ⇌ L-alanine-D-glutamate-meso-2,6-diaminoheptanedioate [periplasm] | several | - | k141_241_101 or k141_393_4 or k141_475_165 or k141_644_9 | -
3 Phospho D glycerate transport via diffusion extracellular to periplasm | 3-Phospho-D-glycerate [extracellular space] ⇌ 3-Phospho-D-glycerate [periplasm] | several | - | k141_241_101 or k141_393_4 or k141_475_165 or k141_644_9 | -
3UMP transport via diffusion (extracellular to periplasm) | 3 UMP [extracellular space] ⇌ 3 UMP [periplasm] | several | - | k141_241_101 or k141_393_4 or k141_475_165 or k141_644_9 | -
3 hydroxyphenylacetic acid transport via diffusion extracellular to periplasm | 3 Hydroxyphenylacetic acid C8H8O3 [extracellular space] ⇌ 3 Hydroxyphenylacetic acid C8H8O3 [periplasm] | several | - | k141_241_101 or k141_393_4 or k141_475_165 or k141_644_9 | -
4-hydroxyphenylacetaldehyde transport via diffusion (extracellular to periplasm) | 4-Hydroxyphenylacetaldehyde [extracellular space] ⇌ 4-Hydroxyphenylacetaldehyde [periplasm] | several | - | k141_241_101 or k141_393_4 or k141_475_165 or k141_644_9 | -
LalaDgluMdapDala (pentapeptide) transport via diffusion (extracellular to periplasm) | L-alanine-D-glutamate-meso-2,6-diaminoheptanedioate-D-alanine [extracellular space] ⇌ L-alanine-D-glutamate-meso-2,6-diaminoheptanedioate-D-alanine [periplasm] | several | - | k141_241_101 or k141_393_4 or k141_475_165 or k141_644_9 | -
4 hydroxyphenylacetate transport via diffusion extracellular to periplasm | 4 Hydroxyphenylacetic acid C8H8O3 [extracellular space] ⇌ 4 Hydroxyphenylacetic acid C8H8O3 [periplasm] | several | - | k141_241_101 or k141_393_4 or k141_475_165 or k141_644_9 | -
5-Dehydro-D-gluconate transport via diffusion (extracellular to periplasm) | 5-Dehydro-D-gluconate [extracellular space] ⇌ 5-Dehydro-D-gluconate [periplasm] | several | - | k141_241_101 or k141_393_4 or k141_475_165 or k141_644_9 | -
5-Methylthio-D-ribose transport via proton diffusion (extracellular to periplasm) | 5-Methylthio-D-ribose [extracellular space] ⇌ 5-Methylthio-D-ribose [periplasm] | several | - | k141_241_101 or k141_393_4 or k141_475_165 or k141_644_9 | -
4-aminobutyrate transport via diffusion (extracellular to periplasm) | 4-Aminobutanoate [extracellular space] ⇌ 4-Aminobutanoate [periplasm] | several | - | k141_241_101 or k141_393_4 or k141_475_165 or k141_644_9 | -
Acetoacetate transport via diffusion (extracellular to periplasm) | Acetoacetate [extracellular space] ⇌ Acetoacetate [periplasm] | several | - | k141_241_101 or k141_393_4 or k141_475_165 or k141_644_9 | -
Acetaldehyde transport via diffusion (extracellular to periplasm) | Acetaldehyde [extracellular space] ⇌ Acetaldehyde [periplasm] | several | - | k141_241_101 or k141_393_4 or k141_475_165 or k141_644_9 | -
N-acetyl-D-galactosamine 1-phosphate transport via diffusion (extracellular to periplasm) | N-Acetyl-D-galactosamine 1-phosphate [extracellular space] ⇌ N-Acetyl-D-galactosamine 1-phosphate [periplasm] | several | - | k141_241_101 or k141_393_4 or k141_475_165 or k141_644_9 | -
N-acetyl-D-galactosamine transport via diffusion (extracellular to periplasm) | N-Acetyl-D-galactosamine [extracellular space] ⇌ N-Acetyl-D-galactosamine [periplasm] | several | - | k141_241_101 or k141_393_4 or k141_475_165 or k141_644_9 | -
N-acetyl-D-glucosamine 1-phosphate transport via diffusion (extracellular to periplasm) | N-Acetyl-D-glucosamine 1-phosphate [extracellular space] ⇌ N-Acetyl-D-glucosamine 1-phosphate [periplasm] | several | - | k141_241_101 or k141_393_4 or k141_475_165 or k141_644_9 | -
N-Acetyl-D-glucosamine transport via diffusion (extracellular to periplasm) | N-Acetyl-D-glucosamine [extracellular space] ⇌ N-Acetyl-D-glucosamine [periplasm] | several | - | k141_241_101 or k141_393_4 or k141_475_165 or k141_644_9 | -
N-acetyl-D-mannosamine transport via diffusion (extracellular to periplasm) | N-Acetyl-D-mannosamine [extracellular space] ⇌ N-Acetyl-D-mannosamine [periplasm] | several | - | k141_241_101 or k141_393_4 or k141_475_165 or k141_644_9 | -
N-acetylmuramate transport via diffusion (extracellular to periplasm) | N-Acetylmuramate [extracellular space] → N-Acetylmuramate [periplasm] | several | - | k141_241_101 or k141_393_4 or k141_475_165 or k141_644_9 | -
Cisaconitat transport via diffusion extracellular to periplasm | Cis-Aconitate [extracellular space] ⇌ Cis-Aconitate [periplasm] | several | - | k141_241_101 or k141_393_4 or k141_475_165 or k141_644_9 | -
O-Acetyl-L-serine transport via diffusion (extracellular to periplasm) | O-Acetyl-L-serine [extracellular space] ⇌ O-Acetyl-L-serine [periplasm] | several | - | k141_241_101 or k141_393_4 or k141_475_165 or k141_644_9 | -
Acetate transport via diffusion (extracellular to periplasm) | Acetate [extracellular space] ⇌ Acetate [periplasm] | several | - | k141_241_101 or k141_262_3 or k141_393_4 or k141_475_165 or k141_644_9 | -
Adenine transport via diffusion (extracellular to periplasm) | Adenine [extracellular space] ⇌ Adenine [periplasm] | several | - | k141_241_101 or k141_393_4 or k141_475_165 or k141_644_9 | -
AEP transport via diffusion extracellular to periplasm | 2-Aminoethylphosphonate [extracellular space] ⇌ 2-Aminoethylphosphonate [periplasm] | several | - | k141_241_101 or k141_393_4 or k141_475_165 or k141_644_9 | -
Agmatine transport via diffusion (extracellular to periplasm) | Agmatine [extracellular space] ⇌ Agmatine [periplasm] | several | - | k141_241_101 or k141_393_4 or k141_475_165 or k141_644_9 | -
Aminoimidazole riboside transport via diffusion extracellular to periplasm | Aminoimidazole-riboside [extracellular space] ⇌ Aminoimidazole-riboside [periplasm] | several | - | k141_241_101 or k141_393_4 or k141_475_165 or k141_644_9 | -
Alpha-ketoglutarate transport via diffusion (extracellular to periplasm) | 2-Oxoglutarate [extracellular space] ⇌ 2-Oxoglutarate [periplasm] | several | - | k141_241_101 or k141_393_4 or k141_475_165 or k141_644_9 | -
D-alanyl-D-alanine (DalaDala) transport via diffusion (extracellular to periplasm) | D-Alanyl-D-alanine [extracellular space] ⇌ D-Alanyl-D-alanine [periplasm] | several | - | k141_241_101 or k141_393_4 or k141_475_165 or k141_644_9 | -
L-alanine transport via diffusion (extracellular to periplasm) | L-Alanine [extracellular space] ⇌ L-Alanine [periplasm] | several | - | k141_241_101 or k141_393_4 or k141_475_165 or k141_644_9 | -
Allantoin transport via diffusion (extracellular to periplasm) | Allantoin [extracellular space] ⇌ Allantoin [periplasm] | several | - | k141_241_101 or k141_393_4 or k141_475_165 or k141_644_9 | -
Allose transport via diffusion (extracellular to periplasm) | D-Allose [extracellular space] ⇌ D-Allose [periplasm] | several | - | k141_241_101 or k141_393_4 or k141_475_165 or k141_644_9 | -
AMP transport via diffusion (extracellular to periplasm) | AMP [extracellular space] ⇌ AMP [periplasm] | several | - | k141_241_101 or k141_393_4 or k141_475_165 or k141_644_9 | -
GlcNAc-anhMurNAc transport via diffusion (extracellular to periplasm) | N-Acetyl-D-glucosamine(anhydrous)N-Acetylmuramic acid [extracellular space] ⇌ N-Acetyl-D-glucosamine(anhydrous)N-Acetylmuramic acid [periplasm] | several | - | k141_241_101 or k141_393_4 or k141_475_165 or k141_644_9 | -
Arbutin transport via diffusion (extracellular to periplasm) | Arbutin [extracellular space] → Arbutin [periplasm] | several | - | k141_241_101 or k141_393_4 or k141_475_165 or k141_644_9 | -
L-arabinose transport via diffusion (extracellular to periplasm) | L-Arabinose [extracellular space] ⇌ L-Arabinose [periplasm] | several | - | k141_241_101 or k141_393_4 or k141_475_165 or k141_644_9 | -
L-arginine transport via diffusion (extracellular to periplasm) | L-Arginine [extracellular space] ⇌ L-Arginine [periplasm] | several | - | k141_241_101 or k141_393_4 or k141_475_165 or k141_644_9 | -
L-ascorbate transport via diffusion (extracellular to periplasm) | L-Ascorbate [extracellular space] ⇌ L-Ascorbate [periplasm] | several | - | k141_241_101 or k141_393_4 or k141_475_165 or k141_644_9 | -
L-asparagine transport via diffusion (extracellular to periplasm) | L-Asparagine [extracellular space] ⇌ L-Asparagine [periplasm] | several | - | k141_241_101 or k141_393_4 or k141_475_165 or k141_644_9 | -
Arsenite transport via diffusion (extracellular to periplasm) | Arsenite [extracellular space] ⇌ Arsenite [periplasm] | several | - | k141_241_101 or k141_393_4 or k141_475_165 or k141_644_9 | -
L-aspartate transport via diffusion (extracellular to periplasm) | L-Aspartate [extracellular space] ⇌ L-Aspartate [periplasm] | several | - | k141_241_101 or k141_393_4 or k141_475_165 or k141_644_9 | -
Beta-alanine transport via diffusion (extracellular to periplasm) | Beta-Alanine [extracellular space] ⇌ Beta-Alanine [periplasm] | several | - | k141_241_101 or k141_393_4 or k141_475_165 or k141_644_9 | -
Biotin transport via diffusion (extracellular to periplasm) | Biotin [extracellular space] ⇌ Biotin [periplasm] | several | - | k141_241_101 or k141_393_4 or k141_475_165 or k141_644_9 | -
Butanesulfonate transport via diffusion (extracellular to periplasm) | Butanesulfonate [extracellular space] ⇌ Butanesulfonate [periplasm] | several | - | k141_241_101 or k141_262_3 or k141_393_4 or k141_475_165 or k141_644_9 | -
Butyrate transport via diffusion (extracellular to periplasm) | Butyrate (n-C4:0) [extracellular space] ⇌ Butyrate (n-C4:0) [periplasm] | several | - | k141_241_101 or k141_262_3 or k141_393_4 or k141_475_165 or k141_644_9 | -
Calcium (Ca+2) transport via diffusion (extracellular to periplasm) | Calcium [extracellular space] ⇌ Calcium [periplasm] | several | 3.6.3.8 | k141_241_101 or k141_262_3 or k141_393_4 or k141_475_165 or k141_644_9 | -
Cadmium (Cd+2) transport via diffusion (extracellular to periplasm) | Cadmium [extracellular space] ⇌ Cadmium [periplasm] | several | - | k141_241_101 or k141_262_3 or k141_393_4 or k141_475_165 or k141_644_9 | -
L-Cysteinylglycine transport via diffusion (extracellular to periplasm) | Cys Gly [extracellular space] ⇌ Cys Gly [periplasm] | several | - | k141_241_101 or k141_393_4 or k141_475_165 or k141_644_9 | -
Choline transport via diffusion (extracellular to periplasm) | Choline [extracellular space] ⇌ Choline [periplasm] | several | - | k141_241_101 or k141_393_4 or k141_475_165 or k141_644_9 | -
Chitobiose transport via diffusion (extracellular to periplasm) | N,N'-diacetylchitobiose [extracellular space] ⇌ N,N'-diacetylchitobiose [periplasm] | several | - | k141_241_101 or k141_393_4 or k141_475_165 or k141_591_17 or k141_644_9 | -
Citrate transport via diffusion (extracellular to periplasm) | Citrate [extracellular space] ⇌ Citrate [periplasm] | several | - | k141_241_101 or k141_393_4 or k141_475_165 or k141_644_9 | -
Cellobiose transport transport via diffusion extracellular to periplasm | Cellobiose [extracellular space] ⇌ Cellobiose [periplasm] | several | - | k141_241_101 or k141_393_4 or k141_475_165 or k141_644_9 | -
Chloride (Cl-1) transport via diffusion (extracellular to periplasm) | Chloride [extracellular space] ⇌ Chloride [periplasm] | several | - | k141_241_101 or k141_262_3 or k141_393_4 or k141_475_165 or k141_644_9 | -
CMP transport via diffusion (extracellular to periplasm) | CMP [extracellular space] ⇌ CMP [periplasm] | several | - | k141_241_101 or k141_393_4 or k141_475_165 or k141_644_9 | -
Chloramphenicol transport via diffusion (extracellular to periplasm) | Chloramphenicol [extracellular space] ⇌ Chloramphenicol [periplasm] | several | - | k141_241_101 or k141_393_4 or k141_475_165 or k141_644_9 | -
CO2 transport via diffusion (extracellular to periplasm) | CO2 [extracellular space] ⇌ CO2 [periplasm] | several | - | k141_241_101 or k141_262_3 or k141_393_4 or k141_475_165 or k141_644_9 (can also be spontaneous) | -
Cobalt (Co+2) transport via diffusion (extracellular to periplasm) | Co2+ [extracellular space] ⇌ Co2+ [periplasm] | several | - | k141_241_101 or k141_262_3 or k141_393_4 or k141_475_165 or k141_644_9 | -
L-carnitine transport via diffusion (extracellular to periplasm) | L-Carnitine [extracellular space] ⇌ L-Carnitine [periplasm] | several | - | k141_241_101 or k141_393_4 or k141_475_165 or k141_644_9 | -
Cytosine transport via diffusion (extracellular to periplasm) | Cytosine [extracellular space] ⇌ Cytosine [periplasm] | several | - | k141_241_101 or k141_393_4 or k141_475_165 or k141_644_9 | -
Copper (Cu+2) transport via diffusion (extracellular to periplasm) | Copper [extracellular space] ⇌ Copper [periplasm] | several | - | k141_241_101 or k141_262_3 or k141_393_4 or k141_475_165 or k141_644_9 | -
Copper (Cu+1) transport via diffusion (extracellular to periplasm) | Cu+ [extracellular space] ⇌ Cu+ [periplasm] | several | - | k141_241_101 or k141_262_3 or k141_393_4 or k141_475_165 or k141_644_9 | -
Cyanide transport via diffusion (extracellular to periplasm) | Hydrogen cyanide [extracellular space] ⇌ Hydrogen cyanide [periplasm] | several | - | k141_241_101 or k141_393_4 or k141_475_165 or k141_644_9 | -
Cyanate transport via diffusion (extracellular to periplasm) | Cyanate [extracellular space] ⇌ Cyanate [periplasm] | several | - | k141_241_101 or k141_393_4 or k141_475_165 or k141_644_9 | -
D-cysteine transport via diffusion (extracellular to periplasm) | D-Cysteine [extracellular space] ⇌ D-Cysteine [periplasm] | several | - | k141_241_101 or k141_393_4 or k141_475_165 or k141_644_9 | -
L-cysteine transport via diffusion (extracellular to periplasm) | L-Cysteine [extracellular space] ⇌ L-Cysteine [periplasm] | several | - | k141_241_101 or k141_393_4 or k141_475_165 or k141_644_9 | -
Cytidine transport via diffusion (extracellular to periplasm) | Cytidine [extracellular space] ⇌ Cytidine [periplasm] | several | - | k141_241_101 or k141_393_4 or k141_475_165 or k141_644_9 | -
D-Alanine transport via diffusion (extracellular to periplasm) | D-Alanine [extracellular space] ⇌ D-Alanine [periplasm] | several | - | k141_241_101 or k141_393_4 or k141_475_165 or k141_644_9 | -
DAMP transport via diffusion (extracellular to periplasm) | DAMP [extracellular space] ⇌ DAMP [periplasm] | several | - | k141_241_101 or k141_393_4 or k141_475_165 or k141_644_9 | -
1,5-Diaminopentane transport via diffusion (extracellular to periplasm) | 1,5-Diaminopentane [extracellular space] ⇌ 1,5-Diaminopentane [periplasm] | several | - | k141_241_101 or k141_393_4 or k141_475_165 or k141_644_9 | -
D-arabinose transport via diffusion (extracellular to periplasm) | D Arabinose [extracellular space] ⇌ D Arabinose [periplasm] | several | - | k141_241_101 or k141_393_4 or k141_475_165 or k141_644_9 | -
Decanoate transport via diffusion (extracellular to periplasm) | Decanoate (n-C10:0) [extracellular space] ⇌ Decanoate (n-C10:0) [periplasm] | several | - | k141_241_101 or k141_393_4 or k141_475_165 or k141_644_9 | -
DCMP transport via diffusion (extracellular to periplasm) | DCMP [extracellular space] ⇌ DCMP [periplasm] | several | - | k141_241_101 or k141_393_4 or k141_475_165 or k141_644_9 | -
2-dehydro-3-deoxy-D-gluconate transport via diffusion (extracellular to periplasm) | 2-Dehydro-3-deoxy-D-gluconate [extracellular space] ⇌ 2-Dehydro-3-deoxy-D-gluconate [periplasm] | several | - | k141_241_101 or k141_393_4 or k141_475_165 or k141_644_9 | -
DGMP transport via diffusion (extracellular to periplasm) | DGMP [extracellular space] ⇌ DGMP [periplasm] | several | - | k141_241_101 or k141_393_4 or k141_475_165 or k141_644_9 | -
Deoxyguanosine transport via diffusion (extracellular to periplasm) | Deoxyguanosine [extracellular space] ⇌ Deoxyguanosine [periplasm] | several | - | k141_241_101 or k141_393_4 or k141_475_165 or k141_644_9 | -
Dihydroxyacetone transport via diffusion (extracellular to periplasm) | Dihydroxyacetone [extracellular space] ⇌ Dihydroxyacetone [periplasm] | several | - | k141_241_101 or k141_393_4 or k141_475_165 or k141_644_9 | -
DIMP transport via diffusion (extracellular to periplasm) | DIMP C10H12N4O7P [extracellular space] ⇌ DIMP C10H12N4O7P [periplasm] | several | - | k141_241_101 or k141_393_4 or k141_475_165 or k141_644_9 | -
Deoxyinosine transport via diffusion (extracellular to periplasm) | Deoxyinosine [extracellular space] ⇌ Deoxyinosine [periplasm] | several | - | k141_241_101 or k141_393_4 or k141_475_165 or k141_644_9 | -
Dimethyl sulfoxide transport via diffusion (extracellular to periplasm) | Dimethyl sulfoxide [extracellular space] ⇌ Dimethyl sulfoxide [periplasm] | several | - | k141_241_101 or k141_393_4 or k141_475_165 or k141_644_9 | -
Dimethyl sulfide transport via diffusion (extracellular to periplasm) | Dimethyl sulfide [extracellular space] ⇌ Dimethyl sulfide [periplasm] | several | - | k141_241_101 or k141_393_4 or k141_475_165 or k141_644_9 | -
Dopamine transport via diffusion (extracellular to periplasm) | Dopamine [extracellular space] ⇌ Dopamine [periplasm] | several | - | k141_241_101 or k141_393_4 or k141_475_165 or k141_644_9 | -
Doxorubicin transport via diffusion (extracellular to periplasm) | Doxorubicin [extracellular space] ⇌ Doxorubicin [periplasm] | several | - | k141_241_101 or k141_393_4 or k141_475_165 or k141_644_9 | -
Deoxyribose transport via diffusion extracellular to periplasm | Deoxyribose [extracellular space] ⇌ Deoxyribose [periplasm] | several | - | k141_241_101 or k141_393_4 or k141_475_165 or k141_644_9 | -
D-serine transport via diffusion (extracellular to periplasm) | D-Serine [extracellular space] ⇌ D-Serine [periplasm] | several | - | k141_241_101 or k141_393_4 or k141_475_165 or k141_644_9 | -
DTMP transport via diffusion (extracellular to periplasm) | DTMP [extracellular space] ⇌ DTMP [periplasm] | several | - | k141_241_101 or k141_393_4 or k141_475_165 or k141_644_9 | -
DUMP transport via diffusion (extracellular to periplasm) | DUMP [extracellular space] ⇌ DUMP [periplasm] | several | - | k141_241_101 or k141_393_4 or k141_475_165 or k141_644_9 | -
D-lactate transport via diffusion (extracellular to periplasm) | D-Lactate [extracellular space] ⇌ D-Lactate [periplasm] | several | - | k141_241_101 or k141_393_4 or k141_475_165 or k141_644_9 | -
Ethanolamine transport via diffusion (extracellular) | Ethanolamine [extracellular space] ⇌ Ethanolamine [periplasm] | several | - | k141_241_101 or k141_393_4 or k141_475_165 or k141_644_9 | -
Ethanesulfonate transport via diffusion (extracellular to periplasm) | Ethanesulfonate [extracellular space] ⇌ Ethanesulfonate [periplasm] | several | - | k141_241_101 or k141_262_3 or k141_393_4 or k141_475_165 or k141_644_9 | -
Ethanol transport via diffusion (extracellular to periplasm) | Ethanol [extracellular space] ⇌ Ethanol [periplasm] | several | - | k141_241_101 or k141_262_3 or k141_393_4 or k141_475_165 or k141_644_9 | -
Fructose 6-phosphate transport via diffusion (extracellular to periplasm) | D-Fructose 6-phosphate [extracellular space] ⇌ D-Fructose 6-phosphate [periplasm] | several | - | k141_241_101 or k141_393_4 or k141_475_165 or k141_644_9 | -
Formaldehyde transport via diffusion (extracellular to periplasm) | Formaldehyde [extracellular space] ⇌ Formaldehyde [periplasm] | several | - | k141_241_101 or k141_393_4 or k141_475_165 or k141_644_9 | -
Iron (II) transport via diffusion (extracellular to periplasm) | Fe2+ [extracellular space] ⇌ Fe2+ [periplasm] | several | - | k141_230_66 or k141_241_101 or k141_262_3 or k141_393_4 or k141_475_165 or k141_644_9 | -
Iron (III) transport via diffusion (extracellular to periplasm) | Iron (Fe3+) [extracellular space] ⇌ Iron (Fe3+) [periplasm] | several | - | k141_241_101 or k141_262_3 or k141_393_4 or k141_475_165 or k141_644_9 | -
Formamide transport via diffusion extracellular to periplasm | Formamide [extracellular space] ⇌ Formamide [periplasm] | several | - | k141_241_101 or k141_393_4 or k141_475_165 or k141_644_9 | -
Formate transport via diffusion (extracellular to periplasm) | Formate [extracellular space] ⇌ Formate [periplasm] | several | - | k141_241_101 or k141_262_3 or k141_393_4 or k141_475_165 or k141_644_9 | -
D-fructuronate transport via diffusion (extracellular) | D-Fructuronate [extracellular space] ⇌ D-Fructuronate [periplasm] | several | - | k141_241_101 or k141_393_4 or k141_475_165 or k141_644_9 | -
D-fructose transport via diffusion (extracellular to periplasm) | D-Fructose [extracellular space] ⇌ D-Fructose [periplasm] | several | - | k141_241_101 or k141_393_4 or k141_475_165 or k141_644_9 | -
L-fucose transport via diffusion (extracellular to periplasm) | L-Fucose [extracellular space] ⇌ L-Fucose [periplasm] | several | - | k141_241_101 or k141_393_4 or k141_475_165 or k141_644_9 | -
Fumarate transport via diffusion (extracellular to periplasm) | Fumarate [extracellular space] ⇌ Fumarate [periplasm] | several | - | k141_241_101 or k141_393_4 or k141_475_165 or k141_644_9 | -
Fusidic acid transport via diffusion (extracellular to periplasm) | Fusidic acid [extracellular space] ⇌ Fusidic acid [periplasm] | several | - | k141_241_101 or k141_393_4 or k141_475_165 or k141_644_9 | -
D-glucose 1-phosphate transport via diffusion | D-Glucose 1-phosphate [extracellular space] ⇌ D-Glucose 1-phosphate [periplasm] | several | - | k141_241_101 or k141_393_4 or k141_475_165 or k141_644_9 | -
Glycero-3-phosphocholine transport via diffusion (extracellular to periplasm) | Sn-Glycero-3-phosphocholine [extracellular space] ⇌ Sn-Glycero-3-phosphocholine [periplasm] | several | - | k141_241_101 or k141_393_4 or k141_475_165 or k141_644_9 | -
Glycero-3-phosphoethanolamine transport via diffusion (extracellular to periplasm) | Sn-Glycero-3-phosphoethanolamine [extracellular space] ⇌ Sn-Glycero-3-phosphoethanolamine [periplasm] | several | - | k141_241_101 or k141_393_4 or k141_475_165 or k141_644_9 | -
Glycerophoglycerol transport via diffusion (extracellular to periplasm) | Glycerophosphoglycerol [extracellular space] ⇌ Glycerophosphoglycerol [periplasm] | several | - | k141_241_101 or k141_393_4 or k141_475_165 or k141_644_9 | -
Glycero-3-phospho-1-inositol transport via diffusion (extracellular to periplasm) | Sn-Glycero-3-phospho-1-inositol [extracellular space] ⇌ Sn-Glycero-3-phospho-1-inositol [periplasm] | several | - | k141_241_101 or k141_393_4 or k141_475_165 or k141_644_9 | -
Glycerophosphserine transport via diffusion (extracellular to periplasm) | Glycerophosphoserine [extracellular space] ⇌ Glycerophosphoserine [periplasm] | several | - | k141_241_101 or k141_393_4 or k141_475_165 or k141_644_9 | -
Glucose 6-phosphate transport via diffusion (extracellular to periplasm) | D-Glucose 6-phosphate [extracellular space] ⇌ D-Glucose 6-phosphate [periplasm] | several | - | k141_241_101 or k141_393_4 or k141_475_165 or k141_644_9 | -
D-galactose 1-phosphate transport via diffusion (extracellular to periplasm) | Alpha-D-Galactose 1-phosphate [extracellular space] ⇌ Alpha-D-Galactose 1-phosphate [periplasm] | several | - | k141_241_101 or k141_393_4 or k141_475_165 or k141_644_9 | -
D Galactosamine transport transport via diffusion extracellular to periplasm | D Galactosamine C6H13NO5 [extracellular space] ⇌ D Galactosamine C6H13NO5 [periplasm] | several | - | k141_241_101 or k141_393_4 or k141_475_165 or k141_644_9 | -
Beta D-galactose transport via diffusion (extracellular to periplasm) | Beta D-Galactose [extracellular space] ⇌ Beta D-Galactose [periplasm] | several | - | k141_241_101 or k141_393_4 or k141_475_165 or k141_644_9 | -
L-galactonate transport via diffusion (extracellular to periplasm) | L-Galactonate [extracellular space] ⇌ L-Galactonate [periplasm] | several | - | k141_241_101 or k141_393_4 or k141_475_165 or k141_644_9 | -
D-galactonate transport via diffusion (extracellular to periplasm) | D-Galactonate [extracellular space] ⇌ D-Galactonate [periplasm] | several | - | k141_241_101 or k141_393_4 or k141_475_165 or k141_644_9 | -
D-galactarte transport via diffusion (extracellular to periplasm) | D-Galactarate [extracellular space] ⇌ D-Galactarate [periplasm] | several | - | k141_241_101 or k141_393_4 or k141_475_165 or k141_644_9 | -
Galactitol transport via diffusion (extracellular to periplasm) | Galactitol [extracellular space] ⇌ Galactitol [periplasm] | several | - | k141_241_101 or k141_393_4 or k141_475_165 or k141_644_9 | -
D-galacturonate transport via diffusion (extracellular to periplasm) | D-Galacturonate [extracellular space] ⇌ D-Galacturonate [periplasm] | several | - | k141_241_101 or k141_262_3 or k141_393_4 or k141_475_165 or k141_644_9 | -
D-galactose transport via diffusion (extracellular to periplasm) | D-Galactose [extracellular space] ⇌ D-Galactose [periplasm] | several | - | k141_241_101 or k141_393_4 or k141_475_165 or k141_644_9 | -
D-glucosamine 6-phosphate transport via diffusion (extracellular to periplasm) | D-Glucosamine 6-phosphate [extracellular space] ⇌ D-Glucosamine 6-phosphate [periplasm] | several | - | k141_241_101 or k141_393_4 or k141_475_165 or k141_644_9 | -
D-glucosamine transport via diffusion (extracellular to periplasm) | D-Glucosamine [extracellular space] ⇌ D-Glucosamine [periplasm] | several | - | k141_241_101 or k141_393_4 or k141_475_165 or k141_644_9 | -
Gamma-butyrobetaine transport via diffusion (extracellular to periplasm) | Gamma-butyrobetaine [extracellular space] ⇌ Gamma-butyrobetaine [periplasm] | several | - | k141_241_101 or k141_393_4 or k141_475_165 or k141_644_9 | -
GDP transport via diffusion (extracellular to periplasm) | GDP [extracellular space] ⇌ GDP [periplasm] | several | - | k141_241_101 or k141_393_4 or k141_475_165 or k141_644_9 | -
D-gluconate transport via diffusion (extracellular to periplasm) | D-Gluconate [extracellular space] ⇌ D-Gluconate [periplasm] | several | - | k141_241_101 or k141_393_4 or k141_475_165 or k141_644_9 | -
D-glucarate transport via diffusion (extracellular to periplasm) | D-Glucarate [extracellular space] ⇌ D-Glucarate [periplasm] | several | - | k141_241_101 or k141_393_4 or k141_475_165 or k141_644_9 | -
D-glucuronate 1-phosphate transport via diffusion (extracellular to periplasm) | D-Glucuronate 1-phosphate [extracellular space] ⇌ D-Glucuronate 1-phosphate [periplasm] | several | - | k141_241_101 or k141_393_4 or k141_475_165 or k141_644_9 | -
D-glucuronat transport via diffusion (extracellular to periplasm) | D-Glucuronate [extracellular space] ⇌ D-Glucuronate [periplasm] | several | - | k141_241_101 or k141_262_3 or k141_393_4 or k141_475_165 or k141_644_9 | -
Glucose transport via diffusion (extracellular to periplasm) | D-Glucose [extracellular space] ⇌ D-Glucose [periplasm] | several | - | k141_241_101 or k141_393_4 or k141_475_165 or k141_644_9 | -
L-glutamine transport via diffusion (extracellular to periplasm) | L-Glutamine [extracellular space] ⇌ L-Glutamine [periplasm] | several | - | k141_241_101 or k141_393_4 or k141_475_165 or k141_644_9 | -
L-glutamate transport via diffusion (extracellular to periplasm) | L-Glutamate [extracellular space] ⇌ L-Glutamate [periplasm] | several | - | k141_241_101 or k141_393_4 or k141_475_165 or k141_644_9 | -